AA4 (Toepfer-Lab/C7-maize-syncom), a genome-scale metabolic model of an organism or community that the file does not name: subsystems with one or two reactions
The model file names no subsystems; reactions are grouped by the subsystem or pathway that their identifiers have in BiGG, VMH, KEGG or MetaCyc, so a group may be only a fragment of its pathway.

Ubiquinone and other terpenoid-quinone biosynthesis
- 2-Oxoglutarate + H+ + Isochorismate <=> 2-Succinyl-6-hydroxy-2,4-cyclohexadiene-1-carboxylate + CO2 + Pyruvate in the cytosol. 2 succinyl 6 hydroxy 2 4 cyclohexadiene 1 carboxylate synthase (EC 2.2.1.9, 2.5.1.64, 4.1.1.71, 4.1.3.-, 4.2.99.20), no gene assigned.

Benzoate degradation
- CoA + 3-Oxoadipyl-CoA => Acetyl-CoA + Succinyl-CoA in the cytosol. 3-oxoadipyl-CoA thiolase (EC 2.3.1.16, 2.3.1.174), encoded by WP_020883759.1 or WP_079231073.1 or WP_079231139.1.
- 4-Carboxymuconolactone + H+ => 5-Oxo-4,5-dihydrofuran-2-acetate + CO2 in the cytosol. 4 carboxymuconolactone decarboxylase (EC 4.1.1.44), encoded by WP_014170390.1 or WP_079230915.1.

Urea cycle and metabolism of amino groups
- 4-Aminobutanal + H2O + NADP+ <=> 4-Aminobutanoate + 2 H+ + NADPH in the cytosol. 4-Aminobutyraldehyde:NAD+ oxidoreductase (EC 1.2.1.3), encoded by WP_047956079.1 or WP_079231441.1.

penicillin breakdown
- 6 Aminopenicillanic acid [extracellular space] <=> 6 Aminopenicillanic acid [periplasm]. 6 aminopenicillanic acid transport via outer membrane porin, encoded by WP_014168769.1 or WP_020883165.1 or WP_068794672.1.
- Penicillin G C16H18N2O4S [extracellular space] <=> Penicillin G C16H18N2O4S [periplasm]. Penicillin transport via outer membrane porin, encoded by WP_014168769.1 or WP_020883165.1 or WP_068794672.1.

Carbohydrate Metabolism
- H2O + Lactose-6-phosphate <=> D-Galactose 6-phosphate + Beta-D-Glucose in the cytosol. 6-phospho-beta-galactosidase, encoded by WP_079232029.1.
- (S)-2-Acetolactate + H+ => R Acetoin + CO2 in the cytosol. Acetolactate decarboxylase (EC 4.1.1.5), encoded by WP_025204708.1.

Amino acid metabolism: Valine, Leucine and Isoleucine biosynthesis
- 2-(alpha-Hydroxyethyl)thiamine diphosphate + Pyruvate => (S)-2-Acetolactate + Thiamine diphosphate in the cytosol. Acetolactate synthase (step 2), encoded by WP_040018857.1.

Lipids
- NAD+ + Palmitoyl-CoA (n-C16:0CoA) <=> H+ + Trans-Hexadec-2-enoyl-CoA + NADH in the cytosol. Acyl-CoA dehydrogenase (hexadecanoyl-CoA), encoded by WP_079231382.1.
- Acetyl-CoA + 17 H+ + 6 Malonyl CoA + 12 NADPH => 6 CO2 + 7 CoA + 5 H2O + 12 NADP+ + Tetradecanoate (n-C14:0) in the cytosol. B-ketoacyl synthetase (n-C14:0) (EC 2.3.1.41), encoded by WP_020883205.1 and WP_079231599.1.

Riboflavin metabolism
- FMN C17H19N4O9P + H2O => Phosphate + Riboflavin C17H20N4O6 in the cytosol. Acid phosphatase (FMN) (EC 3.1.3.102, 3.1.3.2), encoded by WP_014168878.1 or WP_014172133.1 or WP_020884881.1 or WP_047742893.1.

Vitamins & Cofactor Biosynthesis
- Acyl carrier protein + H2O => Apoprotein + 2 H+ + Pantetheine 4'-phosphate in the cytosol. [acyl-carrier-protein] phosphodiesterase (EC 3.1.4.14), encoded by WP_025204253.1.
- Adenosyl cobinamide + H2O <=> Adenosyl-cobyric acid + 1-Aminopropan-2-ol in the cytosol. MNXR85327 (EC 3.5.1.90), no gene assigned.

Vitamins and Cofactor Biosynthesis
- Adenosyl-cobyric acid + D-1-Aminopropan-2-ol O-phosphate + ATP => Adenosyl cobinamide phosphate + ADP + H+ + Phosphate in the cytosol. Adenosylcobinamide-phosphate synthase (EC 6.3.1.10), no gene assigned.

Selenoamino acid metabolism
- ATP + H+ + Selenate => Adenylylselenate + Diphosphate in the cytosol. Selenate adenylyltransferase (EC 2.7.7.4), no gene assigned.
- Adenylylselenate + ATP => 3'-Phosphoadenylylselenate + ADP + H+ in the cytosol. Adenylyl-selenate kinase (EC 2.7.1.25), no gene assigned.

Transport of unknown mechanism
- Acetamide [extracellular space] => Acetamide [cytosol]. Acetamide transport, extracellular, no gene assigned.
- Biotin [cytosol] <=> Biotin [extracellular space]. Release of biotin across the basolatral membrane, no gene assigned.

aminophosphonate metabolism
- 2-Aminoethylphosphonate + Pyruvate => Phosphonoacetaldehyde + L-Alanine + H+ in the cytosol. 2 aminoethylphosphonate pyruvate transaminase (EC 2.6.1.37), no gene assigned.

Coenzymes and prosthetic groups
- 5-amino-1-(5-phospho-D-ribosyl)imidazole + H2O => 4-Amino-5-hydroxymethyl-2-methylpyrimidine + Glycolaldehyde + 0.5 O2 + Phosphate in the cytosol. 4 amino 5 hydroxymethyl 2 methylpyrimidine synthetase, encoded by WP_014170957.1 or WP_079231908.1.

IMP Biosynthesis
- 5-amino-1-(5-phospho-D-ribosyl)imidazole + CO2 <=> 5-amino-1-(5-phospho-D-ribosyl)imidazole-4-carboxylate + H+ in the cytosol. Phosphoribosylaminoimidazole carboxylase (EC 4.1.1.21), encoded by WP_079231871.1.

Stickland Reaction
- 2-Oxoglutarate + D-Alanine <=> D-Glutamate + Pyruvate in the cytosol. D-alanine transaminase (EC 2.6.1.21), encoded by WP_131828549.1.

Tryptophan metabolism
- H2O + Indole 3 acetaldehyde + NAD+ => 2 H+ + Indole 3 acetate + NADH in the cytosol. Aldehyde dehydrogenase (indole-3-acetaldehyde, NAD) (EC 1.2.1.3), encoded by WP_047956079.1.
- 2-Oxoglutarate + L-Tryptophan <=> L-Glutamate + Indolepyruvate in the cytosol. Tryptophan transaminase (EC 2.6.1.27), encoded by WP_032679391.1.

Nicotinate and nicotinamide metabolism
- L-Aspartate + NAD+ => 2 H+ + Iminoaspartate + NADH in the cytosol. L-aspartate oxidase (EC 1.4.1.21), encoded by WP_020883712.1.
- L-Aspartate + NADP+ => 2 H+ + Iminoaspartate + NADPH in the cytosol. L-aspartate oxidase (EC 1.4.1.21), encoded by WP_020883712.1.

ROS Detoxification
- 2 Hydrogen peroxide => 2 H2O + O2 in the cytosol. Catalase (EC 1.11.1.21, 1.11.1.6), encoded by WP_020884190.1 or WP_073397777.1 or WP_079231142.1.
- 2 H+ + 2 Superoxide anion => Hydrogen peroxide + O2 in the cytosol. Superoxide dismutase (EC 1.15.1.1), encoded by WP_014833772.1 or WP_020884341.1.

Cell Envelope Biosynthesis, Cellulose Metabolism
- H2O [cytosol] + 4 UDPglucose [cytosol] => Cellulose (n=4 repeating units) [periplasm] + 4 H+ [cytosol] + 4 UDP [cytosol]. Cellulose synthase  UDP forming, encoded by WP_025202799.1 and WP_079231588.1 and WP_079231589.1.
- Cellulose (n=4 repeating units) + H2O => 2 Cellobiose in the periplasm. Endo 1 4 D glucanase cellolose, encoded by WP_020884485.1.

PEP-dependent transporter
- Cellobiose [extracellular space] + 2 H+ [cytosol] + Phosphoenolpyruvate [cytosol] => Cellobiose 6 phosphate C12H21O14P [cytosol] + Pyruvate [cytosol]. CELLBpts_2, encoded by WP_014168008.1 or WP_014171497.1 or WP_014171498.1 or (WP_014830072.1 and WP_020884903.1).
- Alpha D-glucose [extracellular space] + Phosphoenolpyruvate [cytosol] => Alpha-D-glucose 6 phosphate [cytosol] + Pyruvate [cytosol]. GLCADpts, encoded by WP_063924705.1 or WP_079231343.1.

Cellulose Metabolism
- Cellobiose + Phosphate <=> D-Glucose 1-phosphate + D-Glucose in the cytosol. Cellobiose phosphorylase (EC 2.4.1.20), encoded by WP_014170302.1.

Sulfite metabolism
- Hydrogen cyanide + Thiosulfate => H+ + Sulfite + Thiocyanate in the cytosol. Cyanide sulfurtransferase (EC 2.8.1.1), encoded by WP_014168077.1 or WP_020884562.1 or WP_032678689.1 or WP_079231742.1.

Alternate Carbon and Nitrogen source, D Amino acids Metabolism
- FAD + H2O + D-Methionine => 2-keto-4-methylthiobutyrate + FADH2 + Ammonium in the cytosol. D Amino acid dehydrogenase  D met, no gene assigned.
- L-Cysteine <=> D-Cysteine in the cytosol. Cysteine racemase, no gene assigned.

Alternate Carbon and Nitrogen source, Ectoine Metabolism
- L-2,4-Diaminobutanoate + 2-Oxoglutarate + H+ <=> L-Aspartate 4-semialdehyde + L-Glutamate in the cytosol. DABA aminotransferase, no gene assigned.

Fatty acid biosynthesis
- 2 H+ + 2 NADPH + 2 O2 + Phosphatidylglycerol (dihexadecanoyl, n-C16:0) => 4 H2O + 2 NADP+ + Phosphatidylglycerol (dihexadec-9-enoyl, n-C16:1) in the cytosol. PG160 desaturase  pg C160  pg C161d9, no gene assigned.

Phenylacetyl-CoA pathway
- 1,2-Dihydroxy-1,2-dihydrophenylacetyl-CoA + CoA + 2 H2O => (3S)-3-Hydroxyadipyl-CoA + Acetyl-CoA + Hydrogen + H+ in the cytosol. 1,2-Dihydroxy-1,2-dihydrophenylacetyl-CoA Hydratase/Isomerase/Ketothiolase complex, encoded by WP_025204280.1 and WP_079231073.1 and WP_079231076.1.
- (3S)-3-Hydroxyadipyl-CoA => Hydrogen + 3-Oxoadipyl-CoA in the cytosol. 3-hydroxyadipyl-CoA dehydrogenase, encoded by WP_014169929.1.

Inositol Metabolism
- D-2,3-Diketo 4-deoxy-epi-inositol + H2O => 2-Deoxy-5-keto-D-gluconic acid + H+ in the cytosol. D-2,3-Diketo 4-deoxy-epi-inositol dehydratase (EC 3.7.1), encoded by WP_063156696.1 and WP_079231782.1.
- CoA + Malonate semialdehyde + NAD+ => Acetyl-CoA + CO2 + NADH in the cytosol. Methylmalonate-semialdehyde dehydrogenase (malonic semialdehyde) (EC 1.2.1.18, 1.2.1.27), encoded by WP_079231781.1.

Pyrimidine catabolism
- 5,6-dihydrouracil + NADP+ <=> H+ + NADPH + Uracil in the cytosol. Dihydrouracil dehydrogenase (NADP) (EC 1.3.1.2), encoded by WP_014168209.1.

Methionine Salvage
- 2,3-diketo-5-methylthio-1-phosphopentane + H2O => 1,2-Dihydroxy-5-(methylthio)pent-1-en-3-one + Phosphate in the cytosol. Enolase-phosphatase E1 (EC 3.1.3.77), encoded by WP_041162485.1.

Fatty acid activation
- ATP + CoA + Octanoate (n-C8:0) => AMP + Octanoyl-CoA (n-C8:0CoA) + Diphosphate in the cytosol. Fatty-acid--CoA ligase (octanoate) (EC 6.2.1.3), no gene assigned.

Fructose and mannose metabolism
- D-Fructose 1-phosphate <=> Dihydroxyacetone phosphate + D-Glyceraldehyde in the cytosol. D Fructose 1 phosphate D glyceraldehyde 3 phosphate lyase (EC 4.1.2.13), encoded by WP_025206378.1.
- NAD+ + D-Sorbitol => D-Fructose + H+ + NADH in the cytosol. D sorbitol dehydrogenase  D fructose producing (EC 1.1.1.14, 1.1.1.15), encoded by WP_079230934.1.

Methane metabolism
- Formate + NAD+ => CO2 + NADH in the cytosol. Formate dehydrogenase (EC 1.2.1.2), encoded by WP_014172233.1 or WP_020883973.1 or WP_068794541.1 or WP_079230865.1.

Energy Production and Conversion
- Glyceraldehyde 3-phosphate + NAD+ + Phosphate => 3-Phospho-D-glyceroyl phosphate + NADH + H+ in the cytosol. Glyceraldehyde-3-phosphate dehydrogenase, encoded by WP_079231056.1.

Lysine degradation
- Glutaryl-CoA mitochondria <=> Crotonoyl-CoA + CO2 + H+ in the cytosol. GCDH, no gene assigned.

Vitamin B12 and protoheme metabolism
- Adenosyl cobinamide + GTP <=> Adenosyl cobinamide phosphate + GDP + H+ in the cytosol. GDOCBIK, no gene assigned.

Putative Transporters
- D-Glucarate [extracellular space] + H+ [extracellular space] => D-Glucarate [cytosol] + H+ [cytosol]. D-glucarate transport via proton symport, reversible, encoded by WP_032678819.1.

Xylan Metabolism
- H2O + Xylan (4 backbone units, 1 glcur side chain) <=> D-Glucuronate + Xylotetraose in the cytosol. Alpha-glucuronidase, de-branching xylan, no gene assigned.
- 3 H2O + Xylotetraose <=> 4 D-Xylose in the cytosol. Exo-xylosidase, encoded by WP_079231133.1.

Glyoxylate and dicarboxylate metabolism
- Glycolate + O2 => Glyoxylate + Hydrogen peroxide in the cytosol. Glycolate oxidase (EC 1.1.3.15), encoded by WP_079231132.1.
- (R)-3-Hydroxybutyryl-CoA <=> Crotonoyl-CoA + H2O in the cytosol. (3R)-3-Hydroxybutanoyl-CoA hydro-lyase (EC 4.2.1.55), encoded by WP_040018857.1.

Alternate Carbon and Nitrogen source, Dipeptide Metabolism
- Glycylglycine + H2O => 2 Glycine in the cytosol. Hydrolysis of glycylycine for uptake, encoded by WP_079231787.1.

Glutathione metabolism
- 2 Reduced glutathione + Hydrogen peroxide => Oxidized glutathione + 2 H2O in the cytosol. Glutathione peridoxase (EC 1.11.1.9), encoded by WP_014169696.1 or WP_079231316.1.
- Reduced glutathione + H2O => Cys Gly + L-Glutamate in the cytosol. Glutathione hydralase (periplasmic) (EC 3.4.19.13), encoded by WP_079231183.1.

Tyrosine metabolism
- 2-Hydroxyhepta-2-4-dienedioate <=> 2-Oxohept-3-ene-1,7-dioate in the cytosol. 2-hydroxyhepta-2,4-diene-1,7-dioate isomerase, encoded by WP_014171588.1 or WP_078774307.1.
- 2-Oxohept-3-ene-1,7-dioate + H2O => 2,4-Dihydroxyhept-2-enedioate in the cytosol. 2-oxo-hept-3-ene-1,7-dioate hydratase (EC 4.2.1.-), encoded by WP_014168488.1.

Terpenoid backbone biosynthesis
- Hydroxymethylglutaryl CoA => Acetoacetate + Acetyl-CoA in the cytosol. Hydroxymethylglutaryl-CoA lyase (EC 4.1.3.4), no gene assigned.

Energy Metabolism
- Hydrogen [cytosol] + 2 H+ [cytosol] + Menaquinone 8 [cytosol] => 2 H+ [extracellular space] + Menaquinol 8 [cytosol]. Hydrogenase (menaquinone8: 2 protons), encoded by WP_014171375.1.

Central Metabolism
- Myo-Inositol + NAD+ => 2-Inosose + H+ + NADH in the cytosol. Inositol 2-dehydrogenase (EC 1.1.1.18), encoded by WP_020883044.1 or WP_050737589.1.
- Acetoacetate + Succinyl-CoA <=> Acetoacetyl-CoA + Succinate in the cytosol. 3-oxoacid CoA-transferase (Succinyl-CoA: acetoacetate) (EC 2.8.3.5), encoded by WP_032677981.1 and WP_079231138.1.

Fatty acid elongation
- Acetyl-CoA + 20 H+ + 7 Malonyl CoA + 14 NADPH => 7 CO2 + 8 CoA + 6 H2O + Hexadecanoate (n-C16:0) + 14 NADP+ in the cytosol. B-ketoacyl synthetase (palmitate, n-C16:0) (EC 2.3.1.41, 2.3.1.85), encoded by WP_020883205.1 and WP_079231599.1.

Valine, leucine and isoleucine degradation
- 3-Methylbut-2-enoyl-CoA + ATP + Bicarbonate => 3-Methylglutaconyl-CoA + ADP + Phosphate + H+ in the cytosol. MCTC_1, encoded by WP_025204256.1.
- 3-Methylglutaconyl-CoA + H2O <=> Hydroxymethylglutaryl CoA in the cytosol. Methylglutaconyl-CoA hydratase (EC 4.2.1.18), no gene assigned.

Cysteine and methionine metabolism
- L-Methionine <=> D-Methionine in the cytosol. METRR, no gene assigned.

Inositol phosphate metabolism
- D-Glucose 6-phosphate => 1D-myo-Inositol 1-phosphate in the cytosol. Myo Inositol 1 phosphate synthase (EC 5.5.1.4), no gene assigned.

Channel-type facilitator
- Nitrite [cytosol] <=> Nitrite [extracellular space]. Nitrite transport, extracellular, encoded by WP_014172063.1.

Other
- H+ + Ammonia <=> Ammonium in the cytosol. Ammomnium proton dissociation, spontaneous (no gene).

NO3 transport
- Nitrate [extracellular space] <=> Nitrate [cytosol]. Nitrate transport, extracellular, encoded by WP_014172063.1.

Biomass and maintenance functions
- ATP + H2O => ADP + H+ + Phosphate in the cytosol. Nucleoside-triphosphatase (ATP) (EC 3.6.1.15, 3.6.1.3, 3.6.1.5, 3.6.1.8, 3.6.3.1, 3.6.3.10, 3.6.3.11, 3.6.3.12, 3.6.3.14, 3.6.3.15, 3.6.3.16, 3.6.3.17, 3.6.3.18, 3.6.3.19, 3.6.3.2, 3.6.3.20, 3.6.3.21, 3.6.3.22, 3.6.3.23, 3.6.3.24, 3.6.3.25, 3.6.3.26, 3.6.3.27, 3.6.3.28, 3.6.3.29, 3.6.3.3, 3.6.3.30, 3.6.3.31, 3.6.3.32, 3.6.3.33, 3.6.3.34, 3.6.3.35, 3.6.3.36, 3.6.3.37, 3.6.3.38, 3.6.3.39, 3.6.3.4, 3.6.3.40, 3.6.3.41, 3.6.3.42, 3.6.3.43, 3.6.3.44, 3.6.3.46, 3.6.3.47, 3.6.3.48, 3.6.3.49, 3.6.3.5, 3.6.3.50, 3.6.3.51, 3.6.3.52, 3.6.3.53, 3.6.3.54, 3.6.3.6, 3.6.3.7, 3.6.3.8, 3.6.3.9, 3.6.4.1, 3.6.4.10, 3.6.4.11, 3.6.4.12, 3.6.4.13, 3.6.4.2, 3.6.4.3, 3.6.4.4, 3.6.4.5, 3.6.4.6, 3.6.4.7, 3.6.4.8, 3.6.4.9), encoded by WP_014168568.1 or WP_020882951.1 or WP_079231775.1.
- ATP + H2O => ADP + H+ + Phosphate in the cytosol. ATP maintenance requirement (EC 3.6.1.15, 3.6.1.3, 3.6.1.5), no gene assigned.

Amino acids and related molecules
- N2-Acetyl-L-ornithine + L-Glutamate <=> N-Acetyl-L-glutamate + L Ornithine in the cytosol. Ornithine transacetylase (EC 2.3.1.35), no gene assigned.
- L-Cysteate + H+ => CO2 + Taurine in the cytosol. Sulfinoalanine decarboxylase (EC 4.1.1.15, 4.1.1.29), no gene assigned.

ORN transport
- ATP [cytosol] + H2O [cytosol] + Ornithine [extracellular space] => ADP [cytosol] + H+ [cytosol] + Ornithine [cytosol] + Phosphate [cytosol]. Ornithine transport via ABC system (EC 3.6.3.21), encoded by WP_020884739.1.

Phosphonate and phosphate metabolism
- 3 H+ + Phosphoenolpyruvate <=> 3-Phosphonopyruvate in the cytosol. PPPM, no gene assigned.
- 3-Phosphonopyruvate <=> Phosphonoacetaldehyde + CO2 + 2 H+ in the cytosol. P3PCL, no gene assigned.

Phenylalanine metabolism
- H2O + O2 + Phenethylamine => Hydrogen peroxide + Ammonium + Phenylacetaldehyde in the cytosol. Phenethylamine oxidase (EC 1.4.3.21, 1.4.3.22, 1.4.3.4, 1.4.3.6), encoded by WP_079230916.1.
- Hydrogen + O2 + Phenylacetyl-CoA => 1,2-Dihydroxy-1,2-dihydrophenylacetyl-CoA in the cytosol. Phenylacetyl-CoA oxygenase/reductase, encoded by WP_003857353.1 and WP_014169925.1 and WP_025204284.1 and WP_040017387.1 and WP_079231075.1.

Aromatic Compounds Degradation, Homogentisate pathway
- O2 + L-Phenylalanine + Tetrahydromonapterin => Dihydromonapterin + H2O + L-Tyrosine in the cytosol. L Phenylalanine tetrahydrobiopterinoxygen oxidoreductase  Tetrahydromonapterin, no gene assigned.

Aromatic Compounds Degradation, Phenylacetyl CoA Catabolom
- H+ + Phenylpyruvate => CO2 + Phenylacetaldehyde in the cytosol. Phenylpyruvate decarboxylase (EC 4.1.1.-, 4.1.1.43), encoded by WP_049021789.1.

Translation
- Alpha-D-Ribose 5-phosphate + Uracil => H2O + Pseudouridine 5 phosphate in the cytosol. Pseudouridylate synthase, encoded by WP_014171235.1.

Raffinose Metabolism
- H2O + Raffinose => D-Fructose + Melibiose in the cytosol. Raffinose hydrolyzing enzyme (EC 3.2.1.26), encoded by WP_079231448.1 or WP_079231450.1.

Secondary transporters
- H+ [extracellular space] + D-Sorbitol [extracellular space] => H+ [cytosol] + D-Sorbitol [cytosol]. D sorbitol transport in via proton symport, encoded by WP_014168649.1.

superoxide radicals degradation
- 2 H+ + 2 Superoxide anion => Hydrogen peroxide + O2 in the periplasm. Superoxide dismutase (EC 1.15.1.1), encoded by WP_047366453.1.

Oxidoreduction of electron transfer metabolites
- H+ + NADPH + Succinyl-CoA <=> CoA + NADP+ + Succinic semialdehyde in the cytosol. Succinyl-coA reductase (NADPH) (EC 1.2.1.76), encoded by WP_049021928.1.

Aminosugar metabolism
- H2O + UDP-N-acetyl-D-glucosamine <=> N-Acetyl-D-mannosamine + H+ + UDP in the cytosol. UDP-N-acetyl-D-glucosamine 2-epimerase (Hydrolysis) (EC 3.2.1.183, 5.1.3.14, 5.1.3.7), no gene assigned.

UREA CYCLE
- H2O + 2 H+ + Urea => CO2 + 2 Ammonium in the cytosol. Urease (EC 3.5.1.5), encoded by (WP_003862556.1 and WP_020883624.1 and WP_044866683.1) or (WP_014171660.1 and WP_032680263.1 and WP_049023872.1 and WP_079231672.1 and WP_079231673.1).

Nucleotides and nucleic acids
- 2 H2O + O2 + Urate => Allantoin + CO2 + Hydrogen peroxide in the cytosol. Uricase (EC 1.7.3.3), encoded by WP_014169459.1 and WP_049022584.1 and WP_079231187.1.